1033744.3 (emmamglass/ProbioticsAndWomensHealth), a genome-scale metabolic model of Peptoniphilus senegalensis JC140: subsystems with one or two reactions
The model file names no subsystems; reactions are grouped by the subsystem or pathway that their identifiers have in BiGG, VMH, KEGG or MetaCyc, so a group may be only a fragment of its pathway.
Gene identifiers with a prefix, such as aarg:Aargi30884_05980, appear to be sequence matches in KEGG and can belong to other species.

Starch and sucrose metabolism
- beta-D-Glucose 1-phosphate ⇌ beta-D-Glucose 6-phosphate in the cytosol. beta-D-Glucose 1-phosphate 1,6-phosphomutase (EC 5.4.2.6), encoded by aarg:Aargi30884_05980.
- Glucose-1-phosphate + Amylose ⇌ Starch + Phosphate in the cytosol. 1,4-alpha-D-Glucan:orthophosphate alpha-D-glucosyltransferase (EC 2.4.1.1), encoded by theu:HPC62_18380.

Xylene degradation
- Propanal + NAD + CoA ⇌ Propionyl-CoA + NADH + H+ in the cytosol. Propanal:Nad+ Oxidoreductase (Coa-Acylating) (EC 1.2.1.-, 1.2.1.87), encoded by cso:CLS_23750 or cbe:Cbei_4054.

fatty acid beta-oxidation II (peroxisome)
- O2 + Hexanoyl-CoA → H2O2 + (2E)-Hexenoyl-CoA in the cytosol. Acyl-Coa Oxidase (EC 1.3.3.6), encoded by fnu:FN1535 or phar:NCTC13077_00221 or fnu:FN1424 or ctc:CTC_01387.

superpathway of seleno-compound metabolism
- Selenide + O-Acetyl-L-serine ⇌ Selenocysteine + Acetate in the cytosol. O3-Acetyl-L-serine acetate-lyase (adding hydrogen sulfide) (EC 2.5.1.47), encoded by phar:NCTC13077_01219 or pfla:Pflav_073950.

Phenylpropanoid biosynthesis
- 5-Hydroxyferuloyl-CoA + S-Adenosyl-L-methionine ⇌ Sinapoyl-CoA + S-Adenosyl-homocysteine + H+ in the cytosol. S-Adenosyl-L-Methionine:Caffeoyl-Coa 3-O-Methyltransferase (EC 2.1.1.104), encoded by bce:BC4378.

enterobacterial common antigen biosynthesis
- Undecaprenylphosphate + UDP-N-acetylglucosamine ⇌ Undecaprenyl diphospho N-acetyl-glucosamine + UMP in the cytosol. Udp-N-Acetyl-D-Glucosamine:Undecaprenyl-Phosphate N-Acetyl-D-Glucosamine Phosphotransferase (EC 2.7.8.33), encoded by phar:NCTC13077_00443.

Carbon fixation in photosynthetic organisms
- D-fructose-6-phosphate + Glyceraldehyde3-phosphate ⇌ D-Xylulose5-phosphate + D-Erythrose4-phosphate in the cytosol. Transketolase, Putative (EC 2.2.1.1), encoded by phar:NCTC13077_00124.
- D-Erythrose4-phosphate + Glycerone-phosphate ⇌ Sedoheptulose 1,7-bisphosphate in the cytosol. Sedoheptulose 1,7-Bisphosphate D-Glyceraldehyde-3-Phosphate-Lyase (EC 4.1.2.-, 4.1.2.13), encoded by phar:NCTC13077_01373.

pyruvate fermentation to acetate and lactate I
- NAD + CoA + Pyruvate ⇌ NADH + CO2 + Acetyl-CoA in the cytosol. Pyruvate Dehydrogenase (EC 1.2.1.-, 1.2.1.M10, 1.2.4.1), encoded by aman:B6F84_06385.

superpathway of cytosolic glycolysis (plants), pyruvate dehydrogenase and TCA cycle
- NAD + CoA + 2-Oxoglutarate ⇌ NADH + CO2 + Succinyl-CoA in the cytosol. 2-Oxoglutarate dehydrogenase complex (EC 1.2.1.M9, 1.2.4.2, 1.8.1.4), encoded by aman:B6F84_06385.

Biotin metabolism
- BIOT + ATP → Biotinyl-5-AMP + PPi in the cytosol. Biotin:CoA ligase (AMP-forming) (EC 6.2.1.11, 6.3.4.10, 6.3.4.11), encoded by phar:NCTC13077_00358 or wci:WS105_0555.
- Apo-[carboxylase] + Biotinyl-5-AMP ⇌ Holo-[carboxylase] + AMP + 2 H+ in the cytosol. Biotinyl-5'-AMP:apo-[carboxylase] ligase (AMP-forming) (EC 6.3.4.10, 6.3.4.11, 6.3.4.15), encoded by phar:NCTC13077_00358 or wci:WS105_0555.

Lipopolysaccharide biosynthesis
- kdo2-lipid a + ACP ⇌ Lauroyl-KDO2-lipid IV(A) + Myristoyl-ACP in the cytosol. Endotoxin Synthesis (myristoyl transferase) (EC 2.3.1.-), encoded by btrh:F543_17070.
- UDP-2,3-bis(3-hydroxytetradecanoyl)glucosamine + Lipid X ⇌ Lipid A disaccharide + UDP in the cytosol. Udp-2,3-Bis(3-Hydroxytetradecanoyl)Glucosamine:2,3-Bis-(3-Hydroxytetradecanoyl)-Alpha-D-Glucosaminyl-1-Phosphate 2,3-Bis(3-Hydroxytetradecanoyl)-Glucosaminyltransferase (EC 2.4.1.182), encoded by bacc:BRDCF_p905.

glycerol degradation V
- Glycerone + Phosphoenolpyruvate → Pyruvate + Glycerone-phosphate in the cytosol. Phosphoenolpyruvate:glycerone phosphotransferase (EC 2.7.1.121), encoded by svi:Svir_29360.

citrate lyase activation
- ATP + Dephospho-CoA ⇌ 2'-(5''-triphosphoribosyl)-3'-dephospho-CoA + Adenine in the cytosol. Atp:3'-Dephospho-Coa 5-Triphosphoribosyltransferase (EC 2.4.2.52, 2.7.8.25), encoded by auh:AWM75_07060.

Sulfur metabolism
- H2O + 3-phosphoadenylylsulfate → Phosphate + APS in the cytosol. 3'-Phospho-5'-Adenylyl Sulfate 3'-Phosphohydrolase (EC 3.1.3.7), encoded by phar:NCTC13077_00851 or apoc:APORC_0278.
- Alkanesulfonate + O2 + FMNH2 ⇌ H2O + FMN + Sulfite + RCHO in the cytosol. alkanesulfonate, reduced-FMN:oxygen oxidoreductase (EC 1.14.14.5), encoded by pam:PANA_1376.

Glycosphingolipid biosynthesis - ganglio series
- GM2 + H2O ⇌ N-Acetyl-beta-D-galactosamine + GM3 in the cytosol. N-Acetyl-D-galactosaminyl-(N-acetylneuraminyl)-D-galactosyl-D- glucosylceramide N-acetylhexosaminohydrolase (EC 3.2.1.52), encoded by gdj:Gdia_1396 or stra:ATM98_08375.

Ether lipid metabolism
- Plasmenylethanolamine + H2O ⇌ Aminoethanol + 2-Acyl-1-(1-alkenyl)-sn-glycero-3-phosphate + H+ in the cytosol. R07385 (EC 3.1.4.4), encoded by hmr:Hipma_0927.

Butirosin and neomycin biosynthesis
- FMNH2 + NAD ⇌ NADH + FMN + H+ in the cytosol. FMNH2:NAD+ oxidoreductase (EC 1.5.1.-, 1.5.1.29, 1.5.1.39), encoded by nir:NSED_03660 or smf:Smon_1230 or fpa:FPR_06350.
- NADPH + FMN + H+ ⇌ NADP + FMNH2 in the cytosol. FMN reductase (EC 1.5.1.-, 1.5.1.29, 1.5.1.38), encoded by nir:NSED_03660 or smf:Smon_1230 or fpa:FPR_06350.

molybdenum cofactor biosynthesis
- Molybdate + 5'-O-{[({[(5aR,8R,9aR)-2-amino-4-oxo-6-sulfanyl-7-sulfido-3,5,5a,8,9a,10-hexahydro-4H-pyrano[3,2-g]pteridin-8-yl]methoxy}phosphinato)oxy]phosphinato}adenosine + H+ ⇌ Mo-molybdopterin + H2O + AMP in the cytosol. Adenylyl-Molybdopterin:Molybdate Molybdate Transferase (Amp-Forming) (EC 2.10.1.1), encoded by aai:AARI_04680 or iva:Isova_2221.

beta-Alanine metabolism
- 3-Aminopropanal + H2O + NAD ⇌ beta-Alanine + NADH + 2 H+ in the cytosol. 3-aminopropanal:NAD+ oxidoreductase (EC 1.2.1.-, 1.2.1.19, 1.2.1.3), encoded by phar:NCTC13077_00186.
- Malonyl-CoA + H+ → CO2 + Acetyl-CoA in the cytosol. Malonyl-CoA Decarboxylase (EC 4.1.1.9), encoded by sme:SMa0151.

Valine, leucine and isoleucine degradation
- 3-Oxo-2-methylpropanoate + H2O + NAD ⇌ Methylmalonate + NADH + 2 H+ in the cytosol. (S)-Methylmalonate semialdehyde:NAD+ oxidoreductase (EC 1.2.1.3), encoded by phar:NCTC13077_00186.
- L-Isoleucine + 2-Oxoglutarate ⇌ L-Glutamate + 3MOP in the cytosol. L-Isoleucine:2-oxoglutarate aminotransferase (EC 2.6.1.42), no gene assigned.

Limonene and pinene degradation
- Perillaldehyde + H2O + NAD ⇌ Perillic acid + NADH + 2 H+ in the cytosol. Aldehyde:NAD+ oxidoreductase (EC 1.2.1.3), encoded by phar:NCTC13077_00186.
- (4S,7R)-4-Isopropenyl-7-methyl-2-oxo-oxepanone + H2O → (3S)-6-Hydroxy-3-isopropenyl-heptanoate + H+ in the cytosol. 4-isopropenyl-7-methyloxepan-2-one lactonohydrolase (EC 3.1.1.83), encoded by fma:FMG_1381.

Ascorbate and aldarate metabolism
- Glucurone + 2 H2O + NAD ⇌ D-Glucarate + NADH + 3 H+ in the cytosol. D-Glucuronolactone:NAD+ oxidoreductase (EC 1.2.1.3), encoded by phar:NCTC13077_00186.

Aminoacyl-tRNA biosynthesis
- Glu-tRNA(Gln) + H2O + ATP + L-Glutamine ⇌ Gln-tRNA(Gln) + ADP + Phosphate + L-Glutamate + H+ in the cytosol. Glu-Trna(Gln):L-Glutamine Amido-Ligase(Adp-Forming) (EC 6.3.5.7), encoded by phar:NCTC13077_00892 or phar:NCTC13077_00891 or phar:NCTC13077_00893.
- Asn-tRNA(Asn) + ADP + Phosphate + L-Glutamate + 2 H+ ⇌ Asp-tRNA(Asn) + H2O + ATP + L-Glutamine in the cytosol. Asp-tRNA(Asn):L-glutamine amido-ligase (ADP-forming) (EC 6.3.5.6), encoded by phar:NCTC13077_00892 or phar:NCTC13077_00891 or phar:NCTC13077_00893.

Biosynthesis of ansamycins
- Aminofructose 6-phosphate + ribose-5-phosphate ⇌ Iminoerythrose 4-phosphate + Sedoheptulose7-phosphate in the cytosol. 1-deoxy-1-imino-D-erythrose 4-phosphate synthase (EC 2.2.1.1), encoded by phar:NCTC13077_00124.

beta-alanine biosynthesis II
- ATP + CoA + Propionate → PPi + AMP + H+ + Propionyl-CoA in the cytosol. Propionate--Coa Ligase (EC 6.2.1.1, 6.2.1.17), encoded by thb:N186_05780 or msv:Mesil_1587.

Valine, leucine and isoleucine biosynthesis
- L-Valine + Pyruvate ⇌ 3-Methyl-2-oxobutanoate + L-Alanine in the cytosol. Valine--Pyruvate Aminotransferase (EC 2.6.1.66), encoded by lrn:CMV25_06685.
- Pyruvate + H+ + 2-Oxobutyrate ⇌ 2-Aceto-2-hydroxybutanoate + CO2 in the cytosol. Pyruvate:2-Oxobutanoate Acetaldehydetransferase (Decarboxylating) (EC 2.2.1.6), no gene assigned.

D-Alanine metabolism
- L-Alanine ⇌ D-Alanine in the cytosol. ALAR (EC 5.1.1.1), encoded by phar:NCTC13077_00693.
- ATP + 2 D-Alanine → ADP + Phosphate + H+ + Ala-Ala in the cytosol. ALAALAr (EC 6.3.2.4), encoded by phar:NCTC13077_01361.

Biosynthesis of unsaturated fatty acids
- 3-Oxostearoyl-CoA + NADPH + H+ ⇌ 3-Hydroxystearoyl-CoA + NADP in the cytosol. rxn07573 (EC 1.1.1.-), encoded by phar:NCTC13077_01551.

Benzoate degradation
- Glutaconyl-1-CoA + H+ → CO2 + Crotonyl-CoA in the cytosol. Glutaconyl Coenzyme A Decarboxylase (EC 4.1.1.70, 7.2.4.e), encoded by phar:NCTC13077_00176.
- NADPH + H+ + Acetoacetyl-CoA ⇌ NADP + (S)-3-Hydroxybutyryl-CoA in the cytosol. (S)-3-Hydroxybutanoyl-CoA:NADP+ oxidoreductase (EC 1.1.1.157), encoded by phar:NCTC13077_00447.

Fatty acid elongation
- Acetyl-CoA + Butyryl-CoA ⇌ 3-Oxohexanoyl-CoA + CoA in the cytosol. Acetyl-Coa C-Acyltransferase, Putative / 3-Ketoacyl-Coa Thiolase, Putative (EC 2.3.1.16, 2.3.1.9), encoded by phar:NCTC13077_00445.

S-methyl-5'-thioadenosine degradation III
- 5-Methylthioadenosine + H2O + H+ ⇌ 5'-Deoxy-5'-methylthioinosine + NH3 in the cytosol. S-Methyl-5'-Thioadenosine Amidohydrolase (EC 3.5.4.31), encoded by phar:NCTC13077_01282.

Polyketide sugar unit biosynthesis
- dTDP-3-amino-3,4,6-trideoxy-alpha-D-glucose + 2 S-Adenosyl-L-methionine → dTDP-alpha-D-desosamine + 2 S-Adenosyl-homocysteine + 2 H+ in the cytosol. S-Adenosyl-L-Methionine:Dtdp-3-Amino-3,4,6-Trideoxy-Alpha-D-Glucopyranose 3-N,N-Dimethyltransferase (EC 2.1.1.234), encoded by ams:AMIS_50600.

Lysine degradation
- L-Lysine + H+ → Cadaverine + CO2 in the cytosol. Lysine Decarboxylase (EC 4.1.1.18), encoded by phar:NCTC13077_00359.

acetyl-CoA fermentation to butanoate II
- 3-Hydroxybutanoyl-CoA + NADP ⇌ NADPH + H+ + Acetoacetyl-CoA in the cytosol. (S)-3-Hydroxybutanoyl-CoA:NADP+ oxidoreductase (EC 1.1.1.157, 1.1.1.36), encoded by phar:NCTC13077_00447.

Inositol phosphate metabolism
- Inositol 1-phosphate + H2O → L-Inositol + Phosphate in the cytosol. 1D-myo-Inositol 1-phosphate phosphohydrolase (EC 3.1.3.25), encoded by phar:NCTC13077_00633.
- Inositol 4-phosphate + H2O → Phosphate + L-Inositol in the cytosol. 1D-myo-Inositol 4-phosphate phosphohydrolase (EC 3.1.3.25), encoded by phar:NCTC13077_00633.

Streptomycin biosynthesis
- Inositol 3-phosphate + H2O → Phosphate + L-Inositol in the cytosol. Myo-Inositol-1(Or 4)-Monophosphatase (EC 3.1.3.25), encoded by phar:NCTC13077_00633.

Caprolactam degradation
- 2-Oxepanone + H2O → 6-Hydroxyhexanoate + H+ in the cytosol. epsilon-Caprolactone lactonohydrolase (EC 3.1.1.-, 3.1.1.17), encoded by fma:FMG_1381.

Monoterpenoid biosynthesis
- H2O + Geranyldiphosphate ⇌ Fenchyl alcohol + PPi + H+ in the cytosol. Geranyl-Diphosphate Diphosphate-Lyase [Cyclizing, (-)-Endo-Fenchol-Forming] (EC 4.2.3.10), no gene assigned.

Bisphenol degradation
- 4-Hydroxyphenylacetate + H2O ⇌ Quinol + Acetate in the cytosol. 4-Hydroxyphenylacetate Hydrolase (EC 3.1.1.-, 3.1.1.2), no gene assigned.

fatty acid salvage
- Octanoyl-CoA + Malonyl-acyl-carrierprotein- ⇌ CoA + CO2 + 3-oxodecanoyl-acp in the cytosol. octanoyl-CoA:malonyl-[acyl-carrier protein] C-heptanoyltransferase (decarboxylating, CoA-forming) (EC 2.3.1.207), no gene assigned.

nitrogen fixation II (flavodoxin)
- 6 Reduced-flavodoxins + H2O + ATP + 7 H+ + N2 ⇌ 6 Oxidized-flavodoxins + ADP + Phosphate + 2 NH3 in the cytosol. Reduced Flavodoxin:Dinitrogen Oxidoreductase (Atp-Hydrolysing) (EC 1.19.6.1), no gene assigned.

iron reduction and absorption
- 2 Fe2+ [extracellular] ⇌ 2 Fe2+ [cytosol]. RXN-9458.ce, no gene assigned.

rubber biosynthesis
- Isopentenyldiphosphate + Farnesyldiphosphate → trans,trans,cis-Geranylgeranyl diphosphate + PPi + H+ in the cytosol. Farnesyl Diphosphate:Isopentenyl Diphosphate Farnesyl Cistransferase (EC 2.5.1.-), no gene assigned.

capsaicin biosynthesis
- Isobutyryl-CoA + 9 NADPH + 8 H+ + 2 Malonyl-acyl-carrierprotein- ⇌ (E)-8-methyl-6-nonenoate + 5 H2O + 9 NADP + CoA + 2 ACP in the cytosol. rxn41088_c, no gene assigned.
- 3 H2O + H+ + Isobutyryl-CoA + 2 Malonyl-acyl-carrierprotein- ⇌ 4 O2 + CoA + 2 ACP + (E)-8-methyl-6-nonenoate in the cytosol. RXN-8926, no gene assigned.

oleoresin monoterpene volatiles biosynthesis
- Geranyldiphosphate → (-)-beta-Phellandrene + PPi + H+ in the cytosol. (-)-Beta-Phellandrene Synthase (EC 4.2.3.52), no gene assigned.

glycolate degradation II
- H+ + 6 Glycolate → 4 H2O + 2 CO2 + Acetate + 2 Succinate in the cytosol. RXN-1744, no gene assigned.

Carbon fixation pathways in prokaryotes
- CO + CoA + 5-Methyltetrahydrofolate → Acetyl-CoA + H+ + Tetrahydrofolate in the cytosol. rxn40099_c, no gene assigned.

L-lysine biosynthesis I
- Pyruvate + L-Aspartate4-semialdehyde → Dihydrodipicolinate + 2 H2O + H+ in the cytosol. L-Aspartate-4-Semialdehyde Hydro-Lyase (Adding Pyruvate And Cyclizing) (EC 4.2.1.52), no gene assigned.

L-proline biosynthesis II (from arginine)
- H2O + 2 H+ + Citrulline ⇌ CO2 + NH3 + Ornithine in the cytosol. L-Citrulline N5-carbamoyldihydrolase (EC 3.5.1.20), no gene assigned.

nitrate reduction V (assimilatory)
- 4 H+ + Nitrite + 3 NADH-P-OR-NOP ⇌ 2 H2O + NH3 + 3 NAD(P)+ in the cytosol. Nitrite reductase (NAD(P)H) (EC 1.7.1.4), no gene assigned.

homolactic fermentation
- D-glucose-6-phosphate ⇌ 6-O-phosphonato-beta-D-fructofuranose in the cytosol. Glucose 6 Phosphate Isomerase (EC 5.3.1.9), no gene assigned.

nitrite-dependent anaerobic methane oxidation
- 2 NO ⇌ O2 + N2 in the cytosol. R09996, no gene assigned.

Tyrosine metabolism
- 2 p-hydroxyphenylpyruvate + O2 → 2 4-Hydroxyphenylacetate + 2 CO2 in the cytosol. 4-Hydroxyphenylpyruvate:oxygen oxidoreductase (decarboxylating) (EC 1.2.3.13), no gene assigned.

poly(ribitol phosphate) wall teichoic acid biosynthesis I (B. subtilis)
- Undecaprenyl diphospho N-acetyl-glucosamine + UDP-N-acetyl-D-mannosamine ⇌ N-Acetyl-beta-D-mannosaminyl-1,4-N-acetyl-D- glucosaminyldiphosphoundecaprenol + UDP in the cytosol. Udp-N-Acetyl-D-Mannosamine:N-Acetyl-Beta-D-Glucosaminyldiphosphoundecaprenol Beta-1,4-N-Acetylmannosaminyltransferase (EC 2.4.1.187), no gene assigned.

L-lysine degradation VI
- 2-Oxoglutarate + L-Lysine ⇌ Allysine + L-Glutamate in the cytosol. L-Lysine:2-Oxoglutarate 6-Aminotransferase, no gene assigned.

4-aminophenol degradation
- H2O + H+ + p-Aminophenol ⇌ NH3 + Quinol in the cytosol. benzene-1,4-diol synthase (EC 3.5.4.-), no gene assigned.

nitrate reduction I (denitrification)
- Nitrite [extracellular] + Nitrate [extracellular] ⇌ Nitrate [cytosol] + Nitrite [cytosol]. Trans-Rxn0-239.Cp, no gene assigned.

L-lysine degradation XI (mammalian)
- H2O + Allysine + NAD(P)+ ⇌ 2 H+ + L-2-Aminoadipate + NADH-P-OR-NOP in the cytosol. L-Alpha-Aminoadipate Delta-Semialdehyde:Nad+ Oxidoreductase (EC 1.2.1.31), no gene assigned.

superpathway of phospholipid biosynthesis I (bacteria)
- Glycerol-3-phosphate + strcoa ⇌ CoA + 1-octadecanoyl-sn-glycerol 3-phosphate in the cytosol. Rxnqt-4383.M (EC 2.3.1.15), no gene assigned.

L-methionine biosynthesis IV (archaea)
- 3 H+ + H2S + L-Aspartate4-semialdehyde + 2 Reduced-ferredoxins ⇌ H2O + Homocysteine + 2 Oxidized-ferredoxins in the cytosol. rxn41427_c (EC 2.8.1.m), no gene assigned.